# De Novo Triacylglycerol Biosynthesis TG(10:0/a-15:0/a-17:0) (SMP0031965, PW032864)

Organism: Homo sapiens
Category: Metabolic

## Description
A triglyceride (TG, triacylglycerol, TAG, or triacylglyceride) is an ester derived from glycerol and three fatty acids. Triglycerides are the main constituents of body fat in humans and other animals, as well as vegetable fat. They are also present in the blood to enable the bidirectional transference of adipose fat and blood glucose from the liver, and are a major component of human skin oils. (Wikipedia) De novo biosynthesis of triglycerides is also known as the phosphatidic acid pathway, and it is mainly associated with the liver and adipose tissue. All membrane-localized enzymes are coloured dark green in the image. First, dihydroxyacetone phosphate (or glycerone phosphate) from glycolysis is used by the cytosolic enzyme glycerol-3-phosphate dehydrogenase [NAD(+)] to synthesize sn-glycerol 3-phosphate. Second, the mitochondrial outer membrane enzyme glycerol-3-phosphate acyltransferase esterifies an acyl-group to the sn-1 position of sn-glycerol 3-phosphate to form 1-acyl-sn-glycerol 3-phosphate (lysophosphatidic acid or LPA). The next three steps are localized to the endoplasmic reticulum membrane. The enzyme 1-acyl-sn-glycerol-3-phosphate acyltransferase converts LPA into phosphatidic acid (1,2-diacyl-sn-glycerol 3-phosphate) by esterifying an acyl-group to the sn-2 position of the glycerol backbone. Next, magnesium-dependent phosphatidate phosphatase catalyzes the conversion of phosphatidic acid into diacylglycerol. Last, the enzyme diacylglycerol O-acyltransferase synthesizes triacylglycerol from diacylglycerol and a fatty acyl-CoA.

## Steps
1. NADH + Dihydroxyacetone phosphate + Hydrogen Ion => NAD + Glycerol 3-phosphate; catalysed by Glycerol-3-phosphate dehydrogenase [NAD(+)], cytoplasmic (GPD1)
2. Decanoyl-CoA + Glycerol 3-phosphate => Coenzyme A + LPA(10:0/0:0); catalysed by Glycerol-3-phosphate acyltransferase 1, mitochondrial (GPAM)
3. Anteisopentadecanoyl-CoA + LPA(10:0/0:0) => Coenzyme A + PA(10:0/a-15:0); catalysed by 1-acyl-sn-glycerol-3-phosphate acyltransferase alpha (AGPAT1)
4. Water + PA(10:0/a-15:0) => DG(10:0/a-15:0/0:0) + Phosphate; catalysed by Phosphatidate phosphatase LPIN1 (LPIN1)
5. Anteisoheptadecanoyl-CoA + DG(10:0/a-15:0/0:0) => TG(10:0/a-15:0/a-17:0) + Coenzyme A; catalysed by Diacylglycerol O-acyltransferase 1 (DGAT1)

## Linked pathways
Glycolysis via Dihydroxyacetone phosphate

## Proteins
Glycerol-3-phosphate acyltransferase 1, mitochondrial (GPAM, Q9HCL2); Glycerol-3-phosphate dehydrogenase [NAD(+)], cytoplasmic (GPD1, P21695); 1-acyl-sn-glycerol-3-phosphate acyltransferase alpha (AGPAT1, Q99943); Diacylglycerol O-acyltransferase 1 (DGAT1, O75907); Phosphatidate phosphatase LPIN1 (LPIN1, Q14693)

## Metabolites
Anteisoheptadecanoyl-CoA; Anteisopentadecanoyl-CoA; Coenzyme A; DG(10:0/a-15:0/0:0); Decanoyl-CoA; Dihydroxyacetone phosphate; Glycerol 3-phosphate; Hydrogen Ion; LPA(10:0/0:0); NAD; NADH; PA(10:0/a-15:0); Phosphate; TG(10:0/a-15:0/a-17:0); Water

## References
PMID 18238778, PMID 21873652, PMID 16214399, PMID 8944226, PMID 24549054, PMID 7772607, PMID 14702039, PMID 17974005